Ascorbate and aldarate metabolism in Levilactobacillus namurensis str. Chizuka 01
Subsystem of Lactobacillus namurensis str. Chizuka 01 (Tjmoutinho/Lactobacillus), a genome-scale metabolic model of Levilactobacillus namurensis str. Chizuka 01. It holds 5 reactions and 4 genes.
The model file names no subsystems; reactions are grouped by the subsystem or pathway that their identifiers have in BiGG, VMH, KEGG or MetaCyc, so a group may be only a fragment of its pathway.

1. galactarate hydro-lyase (5-dehydro-4-deoxy-D-glucarate-forming), EC 4.2.1.42
   D-Mucic acid => H2O + 5-Dehydro-4-deoxy-D-glucarate  (cytosol)
   Genes: 1302286_._3_._peg_._1856

2. D-glucarate hydro-lyase, EC 4.2.1.40
   D-Glucarate => H2O + 2-Dehydro-3-deoxy-D-glucarate  (cytosol)
   Genes: 1302286_._3_._peg_._1828

3. L-ascorbate 6-phosphate lactonase, EC 3.1.1.-
   H2O + L-Ascorbate 6-phosphate => 3-keto-L-gulonate-6-phosphate  (cytosol)
   Genes: 1302286_._3_._peg_._1955

4. D-Glucarate hydro-lyase, EC 4.2.1.40
   D-Glucarate => H2O + 5-Dehydro-4-deoxy-D-glucarate  (cytosol)
   Genes: 1302286_._3_._peg_._1828

5. rxn07493, EC 2.7.7.-, 2.7.7.69
   Phosphate + H+ + GDP-L-galactose <=> GDP + L-Galactose 1-phosphate  (cytosol)
   Genes: 1302286_._3_._peg_._282

Genes: 1302286_._3_._peg_._1856, 1302286_._3_._peg_._1828, 1302286_._3_._peg_._1955, 1302286_._3_._peg_._282